A KEGG organism pathway
Organism: Escherichia coli K-12 MG1655 (Prokaryotes > Bacteria > Enterobacteria > Escherichia)

[Reaction sequence 1 (genes listed for only part of it)]
Step 1: Palmitoyl-CoA => trans-Hexadec-2-enoyl-CoA. Palmitoyl-CoA + FAD <=> trans-Hexadec-2-enoyl-CoA + FADH2 (R01279, EC 1.3.99.-). Catalysed by acyl-CoA dehydrogenase: fadE (b0221).
Step 2: trans-Hexadec-2-enoyl-CoA <=> (S)-3-Hydroxyhexadecanoyl-CoA. (S)-3-Hydroxyhexadecanoyl-CoA <=> trans-Hexadec-2-enoyl-CoA + H2O (R04738, EC 4.2.1.17). Catalysed by enoyl-CoA hydratase: paaF (b1393); 3-hydroxyacyl-CoA dehydrogenase / enoyl-CoA hydratase / 3-hydroxybutyryl-CoA epimerase: fadJ (b2341); 3-hydroxyacyl-CoA dehydrogenase / enoyl-CoA hydratase / 3-hydroxybutyryl-CoA epimerase / enoyl-CoA isomerase: fadB (b3846).
Step 3: (S)-3-Hydroxyhexadecanoyl-CoA <=> 3-Oxopalmitoyl-CoA. (S)-3-Hydroxyhexadecanoyl-CoA + NAD+ <=> 3-Oxopalmitoyl-CoA + NADH + H+ (R04737, EC 1.1.1.35). Catalysed by 3-hydroxyacyl-CoA dehydrogenase / enoyl-CoA hydratase / 3-hydroxybutyryl-CoA epimerase: fadJ; 3-hydroxyacyl-CoA dehydrogenase / enoyl-CoA hydratase / 3-hydroxybutyryl-CoA epimerase / enoyl-CoA isomerase: fadB.
Step 4: 3-Oxopalmitoyl-CoA <=> Tetradecanoyl-CoA + Acetyl-CoA. Tetradecanoyl-CoA + Acetyl-CoA <=> CoA + 3-Oxopalmitoyl-CoA (R03991, EC 2.3.1.16). Catalysed by acetyl-CoA acyltransferase: fadI (b2342), fadA (b3845).
Step 5: Tetradecanoyl-CoA => trans-Tetradec-2-enoyl-CoA. Tetradecanoyl-CoA + FAD <=> trans-Tetradec-2-enoyl-CoA + FADH2 (R03990, EC 1.3.99.-). Catalysed by acyl-CoA dehydrogenase: fadE.
Step 6: trans-Tetradec-2-enoyl-CoA <=> (S)-3-Hydroxytetradecanoyl-CoA. (S)-3-Hydroxytetradecanoyl-CoA <=> trans-Tetradec-2-enoyl-CoA + H2O (R04740, EC 4.2.1.17). Catalysed by enoyl-CoA hydratase: paaF; 3-hydroxyacyl-CoA dehydrogenase / enoyl-CoA hydratase / 3-hydroxybutyryl-CoA epimerase: fadJ; 3-hydroxyacyl-CoA dehydrogenase / enoyl-CoA hydratase / 3-hydroxybutyryl-CoA epimerase / enoyl-CoA isomerase: fadB.
Step 7: (S)-3-Hydroxytetradecanoyl-CoA <=> 3-Oxotetradecanoyl-CoA. (S)-3-Hydroxytetradecanoyl-CoA + NAD+ <=> 3-Oxotetradecanoyl-CoA + NADH (R04739, EC 1.1.1.35). Catalysed by 3-hydroxyacyl-CoA dehydrogenase / enoyl-CoA hydratase / 3-hydroxybutyryl-CoA epimerase: fadJ; 3-hydroxyacyl-CoA dehydrogenase / enoyl-CoA hydratase / 3-hydroxybutyryl-CoA epimerase / enoyl-CoA isomerase: fadB.
Step 8: 3-Oxotetradecanoyl-CoA <=> Lauroyl-CoA + Acetyl-CoA. Lauroyl-CoA + Acetyl-CoA <=> CoA + 3-Oxotetradecanoyl-CoA (R03858, EC 2.3.1.16). Catalysed by acetyl-CoA acyltransferase: fadI, fadA.
Step 9: Lauroyl-CoA => 2-trans-Dodecenoyl-CoA. Lauroyl-CoA + FAD <=> 2-trans-Dodecenoyl-CoA + FADH2 (R03857, EC 1.3.99.-). Catalysed by acyl-CoA dehydrogenase: fadE.
Step 10: 2-trans-Dodecenoyl-CoA <=> (S)-3-Hydroxydodecanoyl-CoA. (S)-3-Hydroxydodecanoyl-CoA <=> 2-trans-Dodecenoyl-CoA + H2O (R04170, EC 4.2.1.17). Catalysed by enoyl-CoA hydratase: paaF; 3-hydroxyacyl-CoA dehydrogenase / enoyl-CoA hydratase / 3-hydroxybutyryl-CoA epimerase: fadJ; 3-hydroxyacyl-CoA dehydrogenase / enoyl-CoA hydratase / 3-hydroxybutyryl-CoA epimerase / enoyl-CoA isomerase: fadB.
Step 11: (S)-3-Hydroxydodecanoyl-CoA <=> 3-Oxododecanoyl-CoA. (S)-3-Hydroxydodecanoyl-CoA + NAD+ <=> 3-Oxododecanoyl-CoA + NADH + H+ (R04741, EC 1.1.1.35). Catalysed by 3-hydroxyacyl-CoA dehydrogenase / enoyl-CoA hydratase / 3-hydroxybutyryl-CoA epimerase: fadJ; 3-hydroxyacyl-CoA dehydrogenase / enoyl-CoA hydratase / 3-hydroxybutyryl-CoA epimerase / enoyl-CoA isomerase: fadB.
Step 12: 3-Oxododecanoyl-CoA <=> Decanoyl-CoA + Acetyl-CoA. Decanoyl-CoA + Acetyl-CoA <=> CoA + 3-Oxododecanoyl-CoA (R04742, EC 2.3.1.16). Catalysed by acetyl-CoA acyltransferase: fadI, fadA.
Step 13: Decanoyl-CoA => trans-Dec-2-enoyl-CoA. Decanoyl-CoA + FAD <=> trans-Dec-2-enoyl-CoA + FADH2 (R04754, EC 1.3.99.-). Catalysed by acyl-CoA dehydrogenase: fadE.
Step 14: trans-Dec-2-enoyl-CoA <=> (S)-Hydroxydecanoyl-CoA. (S)-Hydroxydecanoyl-CoA <=> trans-Dec-2-enoyl-CoA + H2O (R04744, EC 4.2.1.17). Catalysed by enoyl-CoA hydratase: paaF; 3-hydroxyacyl-CoA dehydrogenase / enoyl-CoA hydratase / 3-hydroxybutyryl-CoA epimerase: fadJ; 3-hydroxyacyl-CoA dehydrogenase / enoyl-CoA hydratase / 3-hydroxybutyryl-CoA epimerase / enoyl-CoA isomerase: fadB.
Step 15: (S)-Hydroxydecanoyl-CoA <=> 3-Oxodecanoyl-CoA. Reaction R04743. No gene is listed for this step.
Step 16: 3-Oxodecanoyl-CoA <=> Octanoyl-CoA + Acetyl-CoA. Octanoyl-CoA + Acetyl-CoA <=> CoA + 3-Oxodecanoyl-CoA (R03778, EC 2.3.1.16). Catalysed by acetyl-CoA acyltransferase: fadI, fadA.
Step 17: Octanoyl-CoA => trans-Oct-2-enoyl-CoA. Octanoyl-CoA + FAD <=> trans-Oct-2-enoyl-CoA + FADH2 (R03777, EC 1.3.99.-). Catalysed by acyl-CoA dehydrogenase: fadE.
Step 18: trans-Oct-2-enoyl-CoA <=> (S)-3-Hydroxyoctanoyl-CoA. (S)-3-Hydroxyoctanoyl-CoA <=> trans-Oct-2-enoyl-CoA + H2O (R04746, EC 4.2.1.17). Catalysed by enoyl-CoA hydratase: paaF; 3-hydroxyacyl-CoA dehydrogenase / enoyl-CoA hydratase / 3-hydroxybutyryl-CoA epimerase: fadJ; 3-hydroxyacyl-CoA dehydrogenase / enoyl-CoA hydratase / 3-hydroxybutyryl-CoA epimerase / enoyl-CoA isomerase: fadB.
Step 19: (S)-3-Hydroxyoctanoyl-CoA <=> 3-Oxooctanoyl-CoA. (S)-3-Hydroxyoctanoyl-CoA + NAD+ <=> 3-Oxooctanoyl-CoA + NADH + H+ (R04745, EC 1.1.1.35). Catalysed by 3-hydroxyacyl-CoA dehydrogenase / enoyl-CoA hydratase / 3-hydroxybutyryl-CoA epimerase: fadJ; 3-hydroxyacyl-CoA dehydrogenase / enoyl-CoA hydratase / 3-hydroxybutyryl-CoA epimerase / enoyl-CoA isomerase: fadB.
Step 20: 3-Oxooctanoyl-CoA <=> Hexanoyl-CoA + Acetyl-CoA. Hexanoyl-CoA + Acetyl-CoA <=> CoA + 3-Oxooctanoyl-CoA (R04747, EC 2.3.1.16). Catalysed by acetyl-CoA acyltransferase: fadI, fadA.
Step 21: Hexanoyl-CoA => trans-Hex-2-enoyl-CoA. Hexanoyl-CoA + FAD <=> trans-Hex-2-enoyl-CoA + FADH2 (R04751, EC 1.3.99.-). Catalysed by acyl-CoA dehydrogenase: fadE.
Step 22: trans-Hex-2-enoyl-CoA <=> (S)-Hydroxyhexanoyl-CoA. (S)-Hydroxyhexanoyl-CoA <=> trans-Hex-2-enoyl-CoA + H2O (R04749, EC 4.2.1.17). Catalysed by enoyl-CoA hydratase: paaF; 3-hydroxyacyl-CoA dehydrogenase / enoyl-CoA hydratase / 3-hydroxybutyryl-CoA epimerase: fadJ; 3-hydroxyacyl-CoA dehydrogenase / enoyl-CoA hydratase / 3-hydroxybutyryl-CoA epimerase / enoyl-CoA isomerase: fadB.
Step 23: (S)-Hydroxyhexanoyl-CoA <=> 3-Oxohexanoyl-CoA. (S)-Hydroxyhexanoyl-CoA + NAD+ <=> 3-Oxohexanoyl-CoA + NADH + H+ (R04748, EC 1.1.1.35). Catalysed by 3-hydroxyacyl-CoA dehydrogenase / enoyl-CoA hydratase / 3-hydroxybutyryl-CoA epimerase: fadJ; 3-hydroxyacyl-CoA dehydrogenase / enoyl-CoA hydratase / 3-hydroxybutyryl-CoA epimerase / enoyl-CoA isomerase: fadB.
Step 24: 3-Oxohexanoyl-CoA <=> Butanoyl-CoA + Acetyl-CoA. Acetyl-CoA + Butanoyl-CoA <=> CoA + 3-Oxohexanoyl-CoA (R01177, EC 2.3.1.16, 2.3.1.9). Catalysed by acetyl-CoA C-acetyltransferase: atoB (b2224), yqeF (b2844); acetyl-CoA acyltransferase: fadI, fadA.
Step 25: Butanoyl-CoA => Crotonoyl-CoA. Butanoyl-CoA + FAD <=> FADH2 + Crotonoyl-CoA (R01175, EC 1.3.99.-). Catalysed by acyl-CoA dehydrogenase: fadE.
Step 26: Crotonoyl-CoA <=> (S)-3-Hydroxybutanoyl-CoA. (S)-3-Hydroxybutanoyl-CoA <=> Crotonoyl-CoA + H2O (R03026, EC 4.2.1.17). Catalysed by enoyl-CoA hydratase: paaF; 3-hydroxyacyl-CoA dehydrogenase / enoyl-CoA hydratase / 3-hydroxybutyryl-CoA epimerase: fadJ; 3-hydroxyacyl-CoA dehydrogenase / enoyl-CoA hydratase / 3-hydroxybutyryl-CoA epimerase / enoyl-CoA isomerase: fadB.
Step 27: (S)-3-Hydroxybutanoyl-CoA <=> Acetoacetyl-CoA. (S)-3-Hydroxybutanoyl-CoA + NAD+ <=> Acetoacetyl-CoA + NADH + H+ (R01975, EC 1.1.1.35). Catalysed by 3-hydroxyacyl-CoA dehydrogenase / enoyl-CoA hydratase / 3-hydroxybutyryl-CoA epimerase: fadJ; 3-hydroxyacyl-CoA dehydrogenase / enoyl-CoA hydratase / 3-hydroxybutyryl-CoA epimerase / enoyl-CoA isomerase: fadB.
Step 28: Acetoacetyl-CoA <=> Acetyl-CoA. 2 Acetyl-CoA <=> CoA + Acetoacetyl-CoA (R00238, EC 2.3.1.16, 2.3.1.9). Catalysed by acetyl-CoA C-acetyltransferase: atoB, yqeF; acetyl-CoA acyltransferase: fadI, fadA.

[Further reactions]
  Hexadecanoic acid <=> Palmitoyl-CoA. ATP + Hexadecanoic acid + CoA <=> AMP + Palmitoyl-CoA + Diphosphate (R01280, EC 6.2.1.3). Catalysed by long-chain-fatty-acid---CoA ligase: fadD (b1805).
  (S)-3-Hydroxybutanoyl-CoA <=> (R)-3-Hydroxybutanoyl-CoA (R03276, EC 5.1.2.3). Catalysed by 3-hydroxyacyl-CoA dehydrogenase / enoyl-CoA hydratase / 3-hydroxybutyryl-CoA epimerase: fadJ; 3-hydroxyacyl-CoA dehydrogenase / enoyl-CoA hydratase / 3-hydroxybutyryl-CoA epimerase / enoyl-CoA isomerase: fadB.
  Acyl-carrier protein + Long-chain fatty acid <=> Long-chain acyl-[acyl-carrier protein]. ATP + Long-chain fatty acid + Acyl-carrier protein <=> AMP + Diphosphate + Long-chain acyl-[acyl-carrier protein] (R01406, EC 6.2.1.20). Catalysed by acyl-[acyl-carrier-protein]-phospholipid O-acyltransferase / long-chain-fatty-acid--[acyl-carrier-protein] ligase: aas (b2836).
  cis,cis-3,6-Dodecadienoyl-CoA <=> trans,cis-Lauro-2,6-dienoyl-CoA (R04756, EC 5.3.3.8). Catalysed by 3-hydroxyacyl-CoA dehydrogenase / enoyl-CoA hydratase / 3-hydroxybutyryl-CoA epimerase / enoyl-CoA isomerase: fadB.
  Primary alcohol <=> Aldehyde. Primary alcohol + NAD+ <=> Aldehyde + NADH + H+ (R00623, EC 1.1.1.1). Catalysed by S-(hydroxymethyl)glutathione dehydrogenase / alcohol dehydrogenase: frmA (b0356); acetaldehyde dehydrogenase / alcohol dehydrogenase: adhE (b1241); alcohol dehydrogenase, propanol-preferring: adhP (b1478); alcohol dehydrogenase: yiaY (b3589).
  Oxidized rubredoxin => Reduced rubredoxin. 2 Reduced rubredoxin + NAD+ + H+ <=> 2 Oxidized rubredoxin + NADH (R02000, EC 1.18.1.3). Catalysed by 3-phenylpropionate/trans-cinnamate dioxygenase ferredoxin reductase component: hcaD (b2542).

[Compounds on the reference map, across all species]
CoA; Acetyl-CoA; Aldehyde; Butanoyl-CoA; Palmitoyl-CoA; Fatty acid; Primary alcohol; Acyl-carrier protein; Hexadecanoic acid; Acetoacetyl-CoA; Reduced rubredoxin; Oxidized rubredoxin; Glutarate; Hexadecanal; Glutaryl-CoA; Long-chain fatty acid; 1-Hexadecanol; Crotonoyl-CoA; (S)-3-Hydroxybutanoyl-CoA; Alkane; Lauroyl-CoA; Octanoyl-CoA; Tetradecanoyl-CoA; L-Palmitoylcarnitine; 2-trans-Dodecenoyl-CoA; omega-Hydroxy fatty acid; (R)-3-Hydroxybutanoyl-CoA; alpha-Hydroxy fatty acid; (S)-3-Hydroxyhexadecanoyl-CoA; 3-Oxopalmitoyl-CoA; (S)-3-Hydroxytetradecanoyl-CoA; 3-Oxotetradecanoyl-CoA; (S)-3-Hydroxydodecanoyl-CoA; 3-Oxododecanoyl-CoA; (S)-Hydroxydecanoyl-CoA; 3-Oxodecanoyl-CoA; (S)-3-Hydroxyoctanoyl-CoA; 3-Oxooctanoyl-CoA; (S)-Hydroxyhexanoyl-CoA; 3-Oxohexanoyl-CoA; Hexanoyl-CoA; trans-Hex-2-enoyl-CoA; trans-Hexadec-2-enoyl-CoA; trans-Tetradec-2-enoyl-CoA; Decanoyl-CoA; trans-Dec-2-enoyl-CoA; trans-Oct-2-enoyl-CoA; trans,cis-Lauro-2,6-dienoyl-CoA; cis,cis-3,6-Dodecadienoyl-CoA; Long-chain acyl-[acyl-carrier protein]

This pathway is Fatty acid degradation - Escherichia coli K-12 MG1655.
KEGG pathway eco00071
Class: Metabolism > Lipid metabolism

[Modules complete in this genome]
  beta-Oxidation, acyl-CoA synthesis (M00086)
  beta-Oxidation (M00087)

[Related pathways]
  Citrate cycle (TCA cycle); Fatty acid biosynthesis; Glycerolipid metabolism; Glyoxylate and dicarboxylate metabolism; Butanoate metabolism

[References]
  Parekh VR et al. N-Alkane oxidation enzymes of a pseudomonad. Appl Environ Microbiol 33:881-4 (1977) PMID:869535
